Cardiolipin Biosynthesis CL(18:2(9Z,12Z)/20:4(5Z,8Z,11Z,14Z)/22:5(4Z,7Z,10Z,13Z,16Z)/22:5(4Z,7Z,10Z,13Z,16Z)) (SMP0071881, PW072897)

Organism: Mus musculus
Category: Metabolic

Summary
Cardiolipin (CL) is an important component of the inner mitochondrial membrane where it constitutes about 20% of the total lipid composition. It is essential for the optimal function of numerous enzymes that are involved in mitochondrial energy metabolism (Wikipedia). Cardiolipin biosynthesis occurs mainly in the mitochondria, but there also exists an alternative synthesis route for CDP-diacylglycerol that takes place in the endoplasmic reticulum. This second route may supplement this pathway. All membrane-localized enzymes are coloured dark green in the image. First, dihydroxyacetone phosphate (or glycerone phosphate) from glycolysis is used by the cytosolic enzyme glycerol-3-phosphate dehydrogenase [NAD(+)] to synthesize sn-glycerol 3-phosphate. Second, the mitochondrial outer membrane enzyme glycerol-3-phosphate acyltransferase esterifies an acyl-group to the sn-1 position of sn-glycerol 3-phosphate to form 1-acyl-sn-glycerol 3-phosphate (lysophosphatidic acid or LPA). Third, the enzyme 1-acyl-sn-glycerol-3-phosphate acyltransferase converts LPA into phosphatidic acid (PA or 1,2-diacyl-sn-glycerol 3-phosphate) by esterifying an acyl-group to the sn-2 position of the glycerol backbone. PA is then transferred to the inner mitochondrial membrane to continue cardiolipin synthesis. Fourth, magnesium-dependent phosphatidate cytidylyltransferase catalyzes the conversion of PA into CDP-diacylglycerol. Fifth, CDP-diacylglycerol--glycerol-3-phosphate 3-phosphatidyltransferase synthesizes phosphatidylglycerophosphate (PGP). Sixth, phosphatidylglycerophosphatase and protein-tyrosine phosphatase dephosphorylates PGP to form phosphatidylglycerol (PG). Last, cardiolipin synthase catalyzes the synthesis of cardiolipin by transferring a phosphatidyl group from a second CDP-diacylglycerol to PG. It requires a divalent metal cation cofactor.

Proteins
Glycerol-3-phosphate acyltransferase 1, mitochondrial (Gpam, Q61586); Phosphatidylglycerophosphatase and protein-tyrosine phosphatase 1 (Ptpmt1, Q66GT5); CDP-diacylglycerol--glycerol-3-phosphate 3-phosphatidyltransferase, mitochondrial (Pgs1, Q8BHF7); Phosphatidate cytidylyltransferase 2 (Cds2, Q99L43); 1-acyl-sn-glycerol-3-phosphate acyltransferase epsilon (Agpat5, Q9D1E8); Cardiolipin synthase (CMP-forming) (Crls1, Q80ZM8); Glycerol-3-phosphate dehydrogenase [NAD(+)], cytoplasmic (Gpd1, P13707)

Metabolites
Arachidonyl-CoA; CDP-DG(18:2(9Z,12Z)/20:4(5Z,8Z,11Z,14Z)); CDP-DG(22:5(4Z,7Z,10Z,13Z,16Z)/22:5(4Z,7Z,10Z,13Z,16Z)); CL(18:2(9Z,12Z)/20:4(5Z,8Z,11Z,14Z)/22:5(4Z,7Z,10Z,13Z,16Z)/22:5(4Z,7Z,10Z,13Z,16Z)); Coenzyme A; Cytidine monophosphate; Cytidine triphosphate; Dihydroxyacetone phosphate; Glycerol 3-phosphate; Hydrogen Ion; LPA(18:2(9Z,12Z)/0:0); Linoleoyl-CoA; NAD; NADH; PA(18:2(9Z,12Z)/20:4(5Z,8Z,11Z,14Z)); PG(18:2(9Z,12Z)/20:4(5Z,8Z,11Z,14Z)); PGP(18:2(9Z,12Z)/20:4(5Z,8Z,11Z,14Z)); Phosphate; Pyrophosphate; Water

Steps
1. NADH + Dihydroxyacetone phosphate + Hydrogen Ion => NAD + Glycerol 3-phosphate; catalysed by Glycerol-3-phosphate dehydrogenase [NAD(+)], cytoplasmic (Gpd1)
2. Linoleoyl-CoA + Glycerol 3-phosphate => Coenzyme A + LPA(18:2(9Z,12Z)/0:0); catalysed by Glycerol-3-phosphate acyltransferase 1, mitochondrial (Gpam)
3. Arachidonyl-CoA + LPA(18:2(9Z,12Z)/0:0) => Coenzyme A + PA(18:2(9Z,12Z)/20:4(5Z,8Z,11Z,14Z)); catalysed by 1-acyl-sn-glycerol-3-phosphate acyltransferase epsilon (Agpat5)
4. Transport: PA(18:2(9Z,12Z)/20:4(5Z,8Z,11Z,14Z)) [Mitochondrial Outer Membrane] => PA(18:2(9Z,12Z)/20:4(5Z,8Z,11Z,14Z)) [Mitochondrial Inner Membrane]
5. Cytidine triphosphate + PA(18:2(9Z,12Z)/20:4(5Z,8Z,11Z,14Z)) => CDP-DG(18:2(9Z,12Z)/20:4(5Z,8Z,11Z,14Z)) + Pyrophosphate; catalysed by Phosphatidate cytidylyltransferase 2 (Cds2); EC 2.7.7.41
6. CDP-DG(18:2(9Z,12Z)/20:4(5Z,8Z,11Z,14Z)) + Glycerol 3-phosphate => Cytidine monophosphate + PGP(18:2(9Z,12Z)/20:4(5Z,8Z,11Z,14Z)); catalysed by CDP-diacylglycerol--glycerol-3-phosphate 3-phosphatidyltransferase, mitochondrial (Pgs1); EC 2.7.8.5
7. Water + PGP(18:2(9Z,12Z)/20:4(5Z,8Z,11Z,14Z)) => PG(18:2(9Z,12Z)/20:4(5Z,8Z,11Z,14Z)) + Phosphate; catalysed by Phosphatidylglycerophosphatase and protein-tyrosine phosphatase 1 (Ptpmt1)
8. PG(18:2(9Z,12Z)/20:4(5Z,8Z,11Z,14Z)) + CDP-DG(22:5(4Z,7Z,10Z,13Z,16Z)/22:5(4Z,7Z,10Z,13Z,16Z)) => Cytidine monophosphate + CL(18:2(9Z,12Z)/20:4(5Z,8Z,11Z,14Z)/22:5(4Z,7Z,10Z,13Z,16Z)/22:5(4Z,7Z,10Z,13Z,16Z)); catalysed by Cardiolipin synthase (CMP-forming) (Crls1)

Linked pathways
Glycolysis via Dihydroxyacetone phosphate